Path2Models BMID000000142617: Pentose phosphate pathway
Organism: Roseburia intestinalis M50/1
17 reactions and 20 genes.
The model assigns no subsystems; reactions are grouped by the KEGG pathway of their KEGG reaction, so a group may be only a fragment of its pathway. Arrows are two-way because the pipeline did not curate directions.

- D-fructofuranose 1,6-bisphosphate(4-) <=> D-glyceraldehyde 3-phosphate + glycerone phosphate in the intracellular. D-fructose-1,6-bisphosphate D-glyceraldehyde-3-phosphate-lyase (glycerone-phosphate-forming) (EC 4.1.2.13), encoded by ROI_30080. KEGG R01068, R01070.
- pyruvate + D-glyceraldehyde 3-phosphate <=> 2-dehydro-3-deoxy-6-phosphonato-D-gluconate(3-) in the intracellular. 2-dehydro-3-deoxy-D-gluconate-6-phosphate D-glyceraldehyde-3-phosphate-lyase (EC 4.1.2.-, 4.1.2.14), encoded by ROI_35560. KEGG R05605.
- H(+) + 2-dehydro-3-deoxy-6-phosphonato-D-gluconate(3-) + ADP <=> ATP + 2-dehydro-3-deoxy-D-gluconate in the intracellular. ATP:2-dehydro-3-deoxy-D-gluconate 6-phosphotransferase (EC 2.7.1.45), encoded by ROI_08940 or ROI_08950. KEGG R01541.
- sedoheptulose 7-phosphate(2-) + D-glyceraldehyde 3-phosphate <=> D-xylulose 5-phosphate(2-) + D-ribose 5-phosphate in the intracellular. Sedoheptulose-7-phosphate:D-glyceraldehyde-3-phosphate glycolaldehyde transferase (EC 2.2.1.1), encoded by ROI_39030 or ROI_39040 or ROI_41370 or ROI_41380. KEGG R01641.
- H(+) + AMP + 5-phosphoribosyl diphosphate <=> ATP + D-ribose 5-phosphate in the intracellular. ATP:D-ribose-5-phosphate diphosphotransferase (EC 2.7.6.1), encoded by ROI_15520. KEGG R01049.
- alpha-D-ribose 1-phosphate(2-) <=> D-ribose 5-phosphate in the intracellular. D-Ribose 1,5-phosphomutase (EC 5.4.2.2, 5.4.2.7), encoded by ROI_25430 or ROI_36270. KEGG R01057.
- D-ribulose 5-phosphate(2-) <=> D-ribose 5-phosphate in the intracellular. D-ribose-5-phosphate aldose-ketose-isomerase (EC 5.3.1.20, 5.3.1.6), encoded by ROI_27940. KEGG R01056.
- D-xylulose 5-phosphate(2-) <=> D-ribulose 5-phosphate(2-) in the intracellular. D-Ribulose-5-phosphate 3-epimerase (EC 5.1.3.1), encoded by ROI_28050. KEGG R01529.
- D-xylulose 5-phosphate(2-) + D-erythrose 4-phosphate(2-) <=> D-glyceraldehyde 3-phosphate + beta-D-fructofuranose 6-phosphate(2-) in the intracellular. D-Fructose 6-phosphate:D-glyceraldehyde-3-phosphate glycolaldehyde transferase (EC 2.2.1.1), encoded by ROI_39030 or ROI_39040 or ROI_41370 or ROI_41380. KEGG R01067, R01830.
- D-erythrose 4-phosphate(2-) + beta-D-fructofuranose 6-phosphate(2-) <=> sedoheptulose 7-phosphate(2-) + D-glyceraldehyde 3-phosphate in the intracellular. sedoheptulose-7-phosphate:D-glyceraldehyde-3-phosphate glyceronetransferase (EC 2.2.1.2), encoded by ROI_39020. KEGG R01827, R08575.
- H(+) + D-fructofuranose 1,6-bisphosphate(4-) + ADP <=> ATP + beta-D-fructofuranose 6-phosphate(2-) in the intracellular. ATP:D-fructose-6-phosphate 1-phosphotransferase (EC 2.7.1.11), encoded by ROI_00890 or ROI_37250 or ROI_40970 or ROI_13400. KEGG R00756, R04779.
- H2O + D-fructofuranose 1,6-bisphosphate(4-) <=> beta-D-fructofuranose 6-phosphate(2-) + phosphate in the intracellular. D-Fructose-1,6-bisphosphate 1-phosphohydrolase (EC 3.1.3.11), encoded by ROI_13400 or ROI_00890 or ROI_37250 or ROI_40970. KEGG R00762, R04780.
- beta-D-fructofuranose 6-phosphate(2-) <=> alpha-D-glucose 6-phosphate(2-) in the intracellular. alpha-D-Glucose 6-phosphate ketol-isomerase (EC 5.3.1.9), encoded by ROI_06920. KEGG R02740.
- alpha-D-glucose 6-phosphate(2-) <=> beta-D-glucose 6-phosphate(2-) in the intracellular. alpha-D-Glucose 6-phosphate ketol-isomerase (EC 5.1.3.15, 5.3.1.9), encoded by ROI_06920. KEGG R02739.
- H(+) + AMP + D-fructofuranose 1,6-bisphosphate(4-) <=> ADP + beta-D-fructofuranose 6-phosphate(2-) in the intracellular. ADP:D-fructose-6-phosphate 1-phosphotransferase (EC 2.7.1.146), encoded by ROI_00890 or ROI_13400 or ROI_37250 or ROI_40970. KEGG R05805, R09084.
- 2-deoxy-alpha-D-ribose 1-phosphate(2-) <=> 2-deoxy-D-ribofuranose 5-phosphate(2-) in the intracellular. 2-deoxy-D-ribose 1-phosphate 1,5-phosphomutase (EC 5.4.2.7), encoded by ROI_25430. KEGG R02749.
- H2O + 6-O-phosphono-D-glucono-1,5-lactone <=> H(+) + 6-phosphonatooxy-D-gluconate in the intracellular. 6-Phospho-D-glucono-1,5-lactone lactonohydrolase (EC 3.1.1.31), encoded by ROI_10960. KEGG R02035.

Genes: ROI_30080, ROI_00890, ROI_37250, ROI_40970, ROI_13400, ROI_06920, ROI_35560, ROI_25430, ROI_15520, ROI_36270, ROI_39030, ROI_39040, ROI_41370, ROI_41380, ROI_27940, ROI_28050, ROI_10960, ROI_08940, ROI_08950, ROI_39020